Organism: Bos taurus
Category: Metabolic

## Summary
A triglyceride (TG, triacylglycerol, TAG, or triacylglyceride) is an ester derived from glycerol and three fatty acids. Triglycerides are the main constituents of body fat in humans and other animals, as well as vegetable fat. They are also present in the blood to enable the bidirectional transference of adipose fat and blood glucose from the liver, and are a major component of human skin oils (Wikipedia). De novo biosynthesis of triglycerides is also known as the phosphatidic acid pathway, and it is mainly associated with the liver and adipose tissue. All membrane-localized enzymes are coloured dark green in the image. First, dihydroxyacetone phosphate (or glycerone phosphate) from glycolysis is used by the cytosolic enzyme glycerol-3-phosphate dehydrogenase [NAD(+)] to synthesize sn-glycerol 3-phosphate. Second, the mitochondrial outer membrane enzyme glycerol-3-phosphate acyltransferase esterifies an acyl-group to the sn-1 position of sn-glycerol 3-phosphate to form 1-acyl-sn-glycerol 3-phosphate (lysophosphatidic acid or LPA). The next three steps are localized to the endoplasmic reticulum membrane. The enzyme 1-acyl-sn-glycerol-3-phosphate acyltransferase converts LPA into phosphatidic acid (1,2-diacyl-sn-glycerol 3-phosphate) by esterifying an acyl-group to the sn-2 position of the glycerol backbone. Next, magnesium-dependent phosphatidate phosphatase catalyzes the conversion of phosphatidic acid into diacylglycerol. Last, the enzyme diacylglycerol O-acyltransferase synthesizes triacylglycerol from diacylglycerol and a fatty acyl-CoA.

## Proteins
Glycerol-3-phosphate dehydrogenase [NAD(+)], cytoplasmic (GPD1, Q5EA88); Dihydroxyacetone phosphate acyltransferase (GNPAT, A4IF87); Lipin 1 (LPIN1, E1BPE8); Diacylglycerol O-acyltransferase 1 (DGAT1, Q8MK44); 1-acyl-sn-glycerol-3-phosphate acyltransferase alpha (AGPAT1, Q95JH2)

## Metabolites
Coenzyme A; DG(i-21:0/12:0/0:0); Dihydroxyacetone phosphate; Glycerol 3-phosphate; Hydrogen Ion; Isoheneicosanoyl-CoA; LPA(i-21:0/0:0); Lauroyl-CoA; NAD; NADH; PA(i-21:0/12:0); Phosphate; TG(i-21:0/12:0/13:0); Tridecanoyl-CoA; Water

## Steps
1. NADH + Dihydroxyacetone phosphate + Hydrogen Ion => NAD + Glycerol 3-phosphate; enzyme: Glycerol-3-phosphate dehydrogenase [NAD(+)], cytoplasmic (GPD1)
2. Isoheneicosanoyl-CoA + Glycerol 3-phosphate => Coenzyme A + LPA(i-21:0/0:0); enzyme: Dihydroxyacetone phosphate acyltransferase (GNPAT)
3. Transport: LPA(i-21:0/0:0) [Mitochondrial Outer Membrane] => LPA(i-21:0/0:0) [Endoplasmic Reticulum Membrane]
4. LPA(i-21:0/0:0) + Lauroyl-CoA => Coenzyme A + PA(i-21:0/12:0); enzyme: 1-acyl-sn-glycerol-3-phosphate acyltransferase alpha (AGPAT1)
5. Water + PA(i-21:0/12:0) => DG(i-21:0/12:0/0:0) + Phosphate; enzyme: Lipin 1 (LPIN1)
6. DG(i-21:0/12:0/0:0) + Tridecanoyl-CoA => Coenzyme A + TG(i-21:0/12:0/13:0); enzyme: Diacylglycerol O-acyltransferase 1 (DGAT1)

## Linked pathways
Glycolysis via Dihydroxyacetone phosphate

Pathway: De Novo Triacylglycerol Biosynthesis TG(i-21:0/12:0/13:0) (SMP0111277, PW112320)